One subsystem of 186192.0 (lanl/friendlyNets), a genome-scale metabolic model of Marinithermus hydrothermalis: 3 reactions and 3 genes.
The model file names no subsystems; reactions are grouped by the subsystem or pathway that their identifiers have in BiGG, VMH, KEGG or MetaCyc, so a group may be only a fragment of its pathway.

- UDP-MurNAc + ATP + L-Alanine => UDP-N-acetylmuramoyl-L-alanine + ADP + Phosphate + H+ in the cytosol. UDP-N-acetylmuramate:L-alanine ligase (ADP-forming) (EC 6.3.2.8), encoded by AEB12185.1.
- D-Glutamate + ATP + UDP-N-acetylmuramoyl-L-alanine => UDP-N-acetylmuramoyl-L-alanyl-D-glutamate + ADP + Phosphate + H+ in the cytosol. UDP-N-acetylmuramoyl-L-alanine:D-glutamate ligase(ADP-forming) (EC 6.3.2.9), encoded by AEB12182.1.
- L-Glutamate <=> D-Glutamate in the cytosol. glutamate racemase (EC 5.1.1.3), encoded by AEB11135.1.

Genes: AEB12185.1, AEB12182.1, AEB11135.1

Subsystem: D-Glutamine and D-glutamate metabolism